Alternate Carbon Metabolism in an organism or community that the file does not name
Subsystem of lane821s003040_bin.1.o (franciscozorrilla/soil_auxo), a genome-scale metabolic model of an organism or community that the file does not name. It holds 90 reactions and 55 genes.
The model file names no subsystems; reactions are grouped by the subsystem or pathway that their identifiers have in BiGG, VMH, KEGG or MetaCyc, so a group may be only a fragment of its pathway.

- 2-Dehydro-D-gluconate + H+ + NADH → D-Gluconate + NAD+ in the cytosol. 2-dehydro-D-gluconate reductase (NADH), encoded by k141_93_flag_0_multi_827_7126_len_178939_76.
- D-Gluconate + NAD+ ⇌ 5-Dehydro-D-gluconate + H+ + NADH in the cytosol. 5-keto-D-gluconate 5-reductase, no gene assigned.
- 5-Dehydro-D-gluconate + H+ + NADH ⇌ L-Idonate + NAD+ in the cytosol. L-idonate 5-dehydrogenase (EC 1.1.1.264, 1.1.1.366), no gene assigned.
- 2-Dehydro-D-gluconate + H+ + NADPH → D-Gluconate + NADP+ in the cytosol. 2-dehydro-D-gluconate reductase (NADPH) (EC 1.1.1.215), encoded by k141_93_flag_0_multi_827_7126_len_178939_76.
- 1,4-alpha-D-glucan → Maltohexaose in the cytosol. Alpha-amylase, encoded by k141_69_flag_1_multi_1059_8227_len_143472_44.
- H2O + Maltohexaose → D-Glucose + Maltopentaose in the cytosol. Maltodextrin glucosidase (maltohexaose) (EC 3.2.1.20), no gene assigned.
- H2O + Maltopentaose → D-Glucose + Maltotetraose in the cytosol. Maltodextrin glucosidase (maltopentaose) (EC 3.2.1.20, 3.2.1.74), no gene assigned.
- H2O + Maltotetraose → D-Glucose + Maltotriose in the cytosol. Maltodextrin glucosidase (maltotetraose), encoded by k141_131_flag_0_multi_1027_4769_len_394750_140.
- H2O + Maltotriose → D-Glucose + Maltose in the cytosol. Maltodextrin glucosidase (maltotriose) (EC 3.2.1.20), encoded by k141_131_flag_0_multi_1027_4769_len_394750_140.
- Maltohexaose + Phosphate ⇌ D-Glucose 1-phosphate + Maltopentaose in the cytosol. Maltodextrin phosphorylase (maltohexaose) (EC 2.4.1.1), no gene assigned.
- Acetoacetate + Acetyl-CoA → Acetoacetyl-CoA + Acetate in the cytosol. Acetyl-CoA:acetoacetyl-CoA transferase (EC 2.8.3.8, 2.8.3.9), encoded by k141_129_flag_0_multi_501_9712_len_418100_32 and k141_129_flag_0_multi_501_9712_len_418100_33.
- N-acetylmuramate 6-phosphate + H2O → N-Acetyl-D-glucosamine 6-phosphate + D-Lactate in the cytosol. N-acetylmuramate 6-phosphate hydrolase (EC 4.2.1.126), encoded by k141_114_flag_0_multi_889_9372_len_339651_187.
- N-Acetyl-D-glucosamine 6-phosphate + H2O → Acetate + D-Glucosamine 6-phosphate in the cytosol. N-acetylglucosamine-6-phosphate deacetylase (EC 3.5.1.25), encoded by k141_131_flag_0_multi_1027_4769_len_394750_67.
- D-Glucosamine 6-phosphate + H2O → D-Fructose 6-phosphate + Ammonium in the cytosol. Glucosamine-6-phosphate deaminase (EC 3.5.99.6), encoded by k141_131_flag_0_multi_1027_4769_len_394750_68.
- D-Mannitol 1-phosphate + NAD+ ⇌ D-Fructose 6-phosphate + H+ + NADH in the cytosol. Mannitol-1-phosphate 5-dehydrogenase (EC 1.1.1.17), encoded by k141_131_flag_0_multi_1027_4769_len_394750_290.
- D-Mannose 6-phosphate ⇌ D-Fructose 6-phosphate in the cytosol. Mannose-6-phosphate isomerase (EC 5.3.1.8), encoded by k141_129_flag_0_multi_501_9712_len_418100_286.
- Adenosine + H2O → Adenine + D-Ribose in the cytosol. Adenosine hydrolase (EC 3.2.2.1, 3.2.2.7, 3.2.2.8), encoded by k141_131_flag_0_multi_1027_4769_len_394750_42.
- ATP + D-Ribose → ADP + H+ + Alpha-D-Ribose 5-phosphate in the cytosol. Ribokinase (EC 2.7.1.15), encoded by k141_93_flag_0_multi_827_7126_len_178939_98.
- Alpha-D-Ribose 1-phosphate ⇌ Alpha-D-Ribose 5-phosphate in the cytosol. Phosphopentomutase (EC 5.4.2.2, 5.4.2.7), encoded by k141_129_flag_0_multi_501_9712_len_418100_213.
- D-Glyceraldehyde + H+ + NADH ⇌ Glycerol + NAD+ in the cytosol. Alcohol dehydrogenase (glycerol) (EC 1.1.1.21, 1.1.1.72), encoded by k141_93_flag_0_multi_827_7126_len_178939_122.
- ATP + Glycerol → ADP + Glycerol 3-phosphate + H+ in the cytosol. Glycerol kinase (EC 2.7.1.30), encoded by k141_131_flag_0_multi_1027_4769_len_394750_64.
- Butanal + H2O + NAD+ → Butyrate (n-C4:0) + 2 H+ + NADH in the cytosol. Aldehyde dehydrogenase (butanal, NAD), encoded by k141_131_flag_0_multi_1027_4769_len_394750_24.
- Acetyl-CoA + Butyrate (n-C4:0) → Acetate + Butanoyl-CoA in the cytosol. Acetyl-CoA:butyrate-CoA transferase (EC 2.8.3.8), encoded by k141_129_flag_0_multi_501_9712_len_418100_32 and k141_129_flag_0_multi_501_9712_len_418100_33.
- Allantoate + 2 H2O + 2 H+ → CO2 + 2 Ammonium + (-)-Ureidoglycolate in the cytosol. Allantoate amidohydrolase (EC 3.5.3.9), encoded by k141_118_flag_0_multi_1301_7908_len_149416_80.
- D-Altronate → 2-Dehydro-3-deoxy-D-gluconate + H2O in the cytosol. Altronate hydrolase (EC 4.2.1.7), encoded by k141_129_flag_0_multi_501_9712_len_418100_343.
- 2-Dehydro-3-deoxy-D-gluconate + ATP → 2-Dehydro-3-deoxy-D-gluconate 6-phosphate + ADP + H+ in the cytosol. 2-dehydro-3-deoxygluconokinase (EC 2.7.1.178, 2.7.1.45), encoded by k141_129_flag_0_multi_501_9712_len_418100_345.
- D Arabinose ⇌ D-Ribulose in the cytosol. L-fucose isomerase (EC 5.3.1.3), encoded by k141_141_flag_0_multi_623_9636_len_411142_216.
- L-Arabinose ⇌ L-Ribulose in the cytosol. L-arabinose isomerase (EC 5.3.1.4, 5.3.1.5), no gene assigned.
- ATP + L-Ribulose → ADP + H+ + L-Ribulose 5-phosphate in the cytosol. L-ribulokinase (L-ribulose) (EC 2.7.1.16), encoded by k141_118_flag_0_multi_1301_7908_len_149416_116 or k141_141_flag_0_multi_623_9636_len_411142_217.
- L-Ribulose 5-phosphate ⇌ D-Xylulose 5-phosphate in the cytosol. L-ribulose-phosphate 4-epimerase (EC 5.1.3.4), no gene assigned.
- L-Arginine + H2O → L-Citrulline + Ammonium in the cytosol. Arginine deiminase (EC 3.5.3.6), encoded by k141_131_flag_0_multi_1027_4769_len_394750_200.
- 6-Phospho-beta-D-glucosyl-(1,4)-D-glucose + H2O → D-Glucose 6-phosphate + D-Glucose in the cytosol. 6-phospho-beta-glucosidase, no gene assigned.
- D-Glucose 6-phosphate + UDPglucose → H+ + Alpha,alpha'-Trehalose 6-phosphate + UDP in the cytosol. Alpha,alpha-trehalose-phosphate synthase (UDP-forming) (EC 2.4.1.15), no gene assigned.
- H2O + Alpha,alpha'-Trehalose 6-phosphate → D-Glucose 6-phosphate + D-Glucose in the cytosol. Trehalose-6-phosphate hydrolase (EC 3.2.1.122, 3.2.1.93), encoded by k141_118_flag_0_multi_1301_7908_len_149416_38.
- Cyclic diguanosine monophosphate + H2O → 5-Phosphoguanylyl(3->5)guanosine + H+ in the cytosol. 3,5-cyclic-nucleotide phosphodiesterase, encoded by k141_118_flag_0_multi_1301_7908_len_149416_62 or k141_129_flag_0_multi_501_9712_len_418100_292 or k141_131_flag_0_multi_1027_4769_len_394750_285 or k141_140_flag_0_multi_1157_8536_len_189759_103 or k141_141_flag_0_multi_623_9636_len_411142_155 or k141_77_flag_0_multi_884_8666_len_159126_82 or k141_93_flag_0_multi_827_7126_len_178939_66.
- Cytidine + H2O → Cytosine + D-Ribose in the cytosol. Cytidine hydrolase (EC 3.2.2.3, 3.2.2.8), encoded by k141_131_flag_0_multi_1027_4769_len_394750_42 or k141_93_flag_0_multi_827_7126_len_178939_97.
- 2,5-diketo-D-gluconate + H+ + NADPH → 2-Dehydro-L-gulonate + NADP+ in the cytosol. 2,5-diketo-D-gluconate reductase, no gene assigned.
- 2-Dehydro-L-gulonate + H+ + NADH → D-Gluconate + NAD+ in the cytosol. 2-Dehydro-L-gulonate reductase to gluconate (NADH), encoded by k141_93_flag_0_multi_827_7126_len_178939_76.
- 2-Dehydro-L-gulonate + H+ + NADPH → D-Gluconate + NADP+ in the cytosol. 2-Dehydro-L-gulonate reductase to gluconate (NADPH), encoded by k141_93_flag_0_multi_827_7126_len_178939_76.
- 2-Dehydro-L-gulonate + H+ + NADH → L-Idonate + NAD+ in the cytosol. 2-dehydro-L-gulonate reductase (NADH), encoded by k141_93_flag_0_multi_827_7126_len_178939_76.
- 2-Dehydro-L-gulonate + H+ + NADPH → L-Idonate + NADP+ in the cytosol. 2-dehydro-L-gulonate reductase (NADPH), encoded by k141_93_flag_0_multi_827_7126_len_178939_76.
- 2,5-diketo-D-gluconate + H+ + NADH → 5-Dehydro-D-gluconate + NAD+ in the cytosol. 2,5-diketo-D-gluconate reductase (NADH), encoded by k141_93_flag_0_multi_827_7126_len_178939_76.
- 2,5-diketo-D-gluconate + H+ + NADPH → 5-Dehydro-D-gluconate + NADP+ in the cytosol. 2,5-diketo-D-gluconate reductase (NADPH) (EC 1.1.1.215), encoded by k141_93_flag_0_multi_827_7126_len_178939_76.
- ATP + Deoxyribose → 2-Deoxy-D-ribose 5-phosphate + ADP + H+ in the cytosol. Deoxyribokinase (EC 2.7.1.15), no gene assigned.
- 2-Deoxy-D-ribose 5-phosphate → Acetaldehyde + Glyceraldehyde 3-phosphate in the cytosol. Deoxyribose-phosphate aldolase (EC 4.1.2.4), encoded by k141_141_flag_0_multi_623_9636_len_411142_326.
- Acetaldehyde + H2O + NAD+ → Acetate + 2 H+ + NADH in the cytosol. Aldehyde dehydrogenase (acetaldehyde, NAD) (EC 1.2.1.3, 1.2.1.5), encoded by k141_131_flag_0_multi_1027_4769_len_394750_24.
- 2-Dehydro-3-deoxy-D-galactonate 6-phosphate ⇌ Glyceraldehyde 3-phosphate + Pyruvate in the cytosol. 2-dehydro-3-deoxy-6-phosphogalactonate aldolase (EC 4.1.2.21, 4.1.2.55), no gene assigned.
- D-Tagatose 1,6-biphosphate ⇌ Dihydroxyacetone phosphate + Glyceraldehyde 3-phosphate in the cytosol. Tagatose-bisphosphate aldolase (EC 4.1.2.40), no gene assigned.
- Dihydroxyacetone phosphate + H2O → Dihydroxyacetone + Phosphate in the cytosol. Alkaline phosphatase (EC 3.1.3.1, 3.1.3.2), encoded by k141_141_flag_0_multi_623_9636_len_411142_172.
- Dihydroxyacetone + Phosphoenolpyruvate → Dihydroxyacetone phosphate + Pyruvate in the cytosol. Dihydroxyacetone phosphotransferase (EC 2.7.1.121), encoded by k141_141_flag_0_multi_623_9636_len_411142_258.
- L-Fuculose 1-phosphate ⇌ Dihydroxyacetone phosphate + L-Lactaldehyde in the cytosol. L-fuculose 1-phosphate aldolase (EC 4.1.2.17), no gene assigned.
- H2O + L-Lactaldehyde + NAD+ → 2 H+ + L-Lactate + NADH in the cytosol. Lactaldehyde dehydrogenase (EC 1.2.1.22), encoded by k141_131_flag_0_multi_1027_4769_len_394750_24.
- H+ + L-Lactaldehyde + NADH ⇌ (S)-Propane-1,2-diol + NAD+ in the cytosol. Lacaldehyde reductase (S-propane-1,2-diol forming) (EC 1.1.1.77), encoded by k141_93_flag_0_multi_827_7126_len_178939_122.
- 2-Deoxy-D-ribose 1-phosphate ⇌ 2-Deoxy-D-ribose 5-phosphate in the cytosol. Phosphopentomutase 2 (deoxyribose) (EC 5.4.2.7), encoded by k141_129_flag_0_multi_501_9712_len_418100_213.
- L-Fucose ⇌ L-fuculose in the cytosol. L-fucose isomerase (EC 5.3.1.3), encoded by k141_141_flag_0_multi_623_9636_len_411142_216.
- ATP + L-fuculose → ADP + L-Fuculose 1-phosphate + H+ in the cytosol. L-fuculokinase (EC 2.7.1.51), no gene assigned.
- H2O + Sucrose 6-phosphate → D-Fructose + D-Glucose 6-phosphate in the cytosol. Beta-fructofuranosidase (EC 3.2.1.26), no gene assigned.
- ATP + D-Fructose → ADP + D-Fructose 6-phosphate + H+ in the cytosol. Hexokinase (D-fructose:ATP) (EC 2.7.1.1, 2.7.1.4), no gene assigned.
- D-Galactonate → 2-Dehydro-3-deoxy-D-galactonate + H2O in the cytosol. Galactonate dehydratase (EC 4.2.1.140, 4.2.1.6), encoded by k141_141_flag_0_multi_623_9636_len_411142_202.
- 2-Dehydro-3-deoxy-D-galactonate + ATP → 2-Dehydro-3-deoxy-D-galactonate 6-phosphate + ADP + H+ in the cytosol. 2-dehydro-3-deoxygalactonokinase (EC 2.7.1.178, 2.7.1.58), no gene assigned.
- H2O + Melibiose → D-Galactose + D-Glucose in the cytosol. A-galactosidase (melibiose) (EC 3.2.1.22), encoded by k141_141_flag_0_multi_623_9636_len_411142_253.
- ATP + D-Galactose ⇌ ADP + Alpha-D-Galactose 1-phosphate + H+ in the cytosol. Galactokinase (EC 2.7.1.6), no gene assigned.
- Galactitol 1-phosphate + NAD+ ⇌ H+ + NADH + D-Tagatose 6-phosphate in the cytosol. Galactitol-1-phosphate dehydrogenase (EC 1.1.1.251), encoded by k141_129_flag_0_multi_501_9712_len_418100_354.
- ATP + D-Tagatose 6-phosphate → ADP + H+ + D-Tagatose 1,6-biphosphate in the cytosol. Phosphofructokinase (EC 2.7.1.11, 2.7.1.144, 2.7.1.56), encoded by k141_138_flag_0_multi_837_8585_len_142147_58 or k141_141_flag_0_multi_623_9636_len_411142_205.
- 2-Demethylmenaquinone 8 + Glycolate → 2-Demethylmenaquinol 8 + Glyoxylate in the cytosol. Glycolate oxidase, no gene assigned.
- D-Galacturonate ⇌ D-Tagaturonate in the cytosol. Glucuronate isomerase (D-galacturonate) (EC 5.3.1.12), encoded by k141_118_flag_0_multi_1301_7908_len_149416_74.
- D-Altronate + NAD+ ⇌ H+ + NADH + D-Tagaturonate in the cytosol. Tagaturonate reductase (EC 1.1.1.58), encoded by k141_118_flag_0_multi_1301_7908_len_149416_76.
- (3S)-3-Hydroxyadipyl-CoA + NAD+ ⇌ H+ + NADH + 3-Oxoadipyl-CoA in the cytosol. 3-hydroxyadipyl-CoA dehydrogenase (NAD+) (EC 1.1.1.157, 1.1.1.35), no gene assigned.
- H+ + Hydroxypyruvate + NADH → (R)-Glycerate + NAD+ in the cytosol. Hydroxypyruvate reductase (NADH) (EC 1.1.1.26, 1.1.1.29, 1.1.1.81), encoded by k141_93_flag_0_multi_827_7126_len_178939_76.
- 2-Hydroxy-3-oxopropanoate + H+ + NADH ⇌ (R)-Glycerate + NAD+ in the cytosol. Tartronate semialdehyde reductase (EC 1.1.1.60), encoded by k141_138_flag_0_multi_837_8585_len_142147_5.
- H+ + Hydroxypyruvate + NADPH → (R)-Glycerate + NADP+ in the cytosol. Hydroxypyruvate reductase (NADPH) (EC 1.1.1.79, 1.1.1.81), encoded by k141_93_flag_0_multi_827_7126_len_178939_76.
- Acetyl-CoA + Hexanoate (n-C6:0) → Acetate + Hexanoyl-CoA (n-C6:0CoA) in the cytosol. Acetyl-CoA:hexanoate-CoA transferase (EC 2.8.3.8), encoded by k141_129_flag_0_multi_501_9712_len_418100_32 and k141_129_flag_0_multi_501_9712_len_418100_33.
- Myo-Inositol + O2 ⇌ D-Glucuronate + H2O + H+ in the cytosol. Myo-Inositol:oxygen oxidoreductase (EC 1.13.99.1), no gene assigned.
- D-Glucuronate ⇌ D-Fructuronate in the cytosol. Glucuronate isomerase (D-glucuronate) (EC 5.3.1.12), encoded by k141_118_flag_0_multi_1301_7908_len_149416_74.
- H2O + Lactose → D-Galactose + D-Glucose in the periplasm. B-galactosidase (EC 3.2.1.108, 3.2.1.23), encoded by k141_5_flag_0_multi_1311_1222_len_54897_30.
- H2O + 2(alpha-D-Mannosyl-6-phosphate)-D-glycerate → (R)-Glycerate + D-Mannose 6-phosphate in the cytosol. 2-O-alpha-mannosyl-6-phosphate-D-glycerate hydrolase (EC 3.2.1.170), encoded by k141_129_flag_0_multi_501_9712_len_418100_298.
- D-Mannose 1-phosphate ⇌ D-Mannose 6-phosphate in the cytosol. Phosphomannomutase (EC 5.4.2.8), encoded by k141_131_flag_0_multi_1027_4769_len_394750_310.
- Succinyl-CoA → (S)-Methylmalonyl-CoA in the cytosol. Methylmalonyl-CoA mutase, encoded by k141_129_flag_0_multi_501_9712_len_418100_283.
- H+ + (S)-Methylmalonyl-CoA → CO2 + Propanoyl-CoA in the cytosol. Methylmalonyl-CoA decarboxylase (EC 4.1.1.41, 4.1.1.9), no gene assigned.
- Phosphate + Propanoyl-CoA → CoA + Propanoyl phosphate in the cytosol. Phosphate acetyltransferase (EC 2.3.1.222, 2.3.1.8), encoded by k141_77_flag_0_multi_884_8666_len_159126_107.
- ADP + Propanoyl phosphate ⇌ ATP + Propionate (n-C3:0) in the cytosol. Propionate kinase (EC 2.7.2.15), encoded by k141_138_flag_0_multi_837_8585_len_142147_75.
- (R)-Methylmalonyl-CoA ⇌ (S)-Methylmalonyl-CoA in the cytosol. Methylmalonyl-CoA epimerase (EC 5.1.99.1), encoded by k141_129_flag_0_multi_501_9712_len_418100_265.
- Succinyl-CoA → (R)-Methylmalonyl-CoA in the cytosol. Methylmalonyl-CoA mutase (EC 5.4.99.2), encoded by k141_129_flag_0_multi_501_9712_len_418100_283 or k141_77_flag_0_multi_884_8666_len_159126_86.
- ATP + CoA + Phenylacetic acid → AMP + Phenylacetyl-CoA + Diphosphate in the cytosol. Phenylacetate-CoA ligase (EC 6.2.1.30), encoded by k141_5_flag_0_multi_1311_1222_len_54897_41.
- H2O + D-Ribulose 5-phosphate → Phosphate + D-Ribulose in the cytosol. Ribulose-5-Phosphate Phosphatase, no gene assigned.
- UDPglucose ⇌ UDPgalactose in the cytosol. UDPglucose 4-epimerase (EC 5.1.3.2), encoded by k141_140_flag_0_multi_1157_8536_len_189759_135 or k141_140_flag_0_multi_1157_8536_len_189759_152.
- H2O + Uridine → D-Ribose + Uracil in the cytosol. Uridine hydrolase (EC 3.2.2.3), encoded by k141_131_flag_0_multi_1027_4769_len_394750_42 or k141_93_flag_0_multi_827_7126_len_178939_97.
- FAD + Pentanoyl-CoA ⇌ FADH2 + Pent-2-enoyl-CoA in the cytosol. Acyl-CoA dehydrogenase (pentanoyl-CoA), no gene assigned.
- D-Xylose ⇌ D-Xylulose in the cytosol. Xylose isomerase (EC 5.3.1.5), no gene assigned.
- ATP + D-Xylulose → ADP + H+ + D-Xylulose 5-phosphate in the cytosol. Xylulokinase (EC 2.7.1.17), encoded by k141_141_flag_0_multi_623_9636_len_411142_178.

Genes: k141_93_flag_0_multi_827_7126_len_178939_76, k141_69_flag_1_multi_1059_8227_len_143472_44, k141_129_flag_0_multi_501_9712_len_418100_32, k141_129_flag_0_multi_501_9712_len_418100_33, k141_114_flag_0_multi_889_9372_len_339651_187, k141_131_flag_0_multi_1027_4769_len_394750_42, k141_131_flag_0_multi_1027_4769_len_394750_67, k141_93_flag_0_multi_827_7126_len_178939_122, k141_131_flag_0_multi_1027_4769_len_394750_24, k141_141_flag_0_multi_623_9636_len_411142_172, k141_118_flag_0_multi_1301_7908_len_149416_80, k141_129_flag_0_multi_501_9712_len_418100_343, k141_141_flag_0_multi_623_9636_len_411142_216, k141_131_flag_0_multi_1027_4769_len_394750_200, k141_118_flag_0_multi_1301_7908_len_149416_62, k141_129_flag_0_multi_501_9712_len_418100_292, k141_131_flag_0_multi_1027_4769_len_394750_285, k141_140_flag_0_multi_1157_8536_len_189759_103, k141_141_flag_0_multi_623_9636_len_411142_155, k141_77_flag_0_multi_884_8666_len_159126_82, k141_93_flag_0_multi_827_7126_len_178939_66, k141_93_flag_0_multi_827_7126_len_178939_97, k141_129_flag_0_multi_501_9712_len_418100_345, k141_141_flag_0_multi_623_9636_len_411142_258, k141_141_flag_0_multi_623_9636_len_411142_326, k141_131_flag_0_multi_1027_4769_len_394750_68, k141_141_flag_0_multi_623_9636_len_411142_202, k141_141_flag_0_multi_623_9636_len_411142_253, k141_129_flag_0_multi_501_9712_len_418100_354, k141_131_flag_0_multi_1027_4769_len_394750_64, k141_118_flag_0_multi_1301_7908_len_149416_74, k141_5_flag_0_multi_1311_1222_len_54897_30, k141_131_flag_0_multi_1027_4769_len_394750_290, k141_129_flag_0_multi_501_9712_len_418100_286, k141_129_flag_0_multi_501_9712_len_418100_298, k141_131_flag_0_multi_1027_4769_len_394750_140, k141_129_flag_0_multi_501_9712_len_418100_265, k141_129_flag_0_multi_501_9712_len_418100_283, k141_77_flag_0_multi_884_8666_len_159126_86, k141_5_flag_0_multi_1311_1222_len_54897_41, k141_138_flag_0_multi_837_8585_len_142147_58, k141_141_flag_0_multi_623_9636_len_411142_205, k141_131_flag_0_multi_1027_4769_len_394750_310, k141_138_flag_0_multi_837_8585_len_142147_75, k141_129_flag_0_multi_501_9712_len_418100_213, k141_77_flag_0_multi_884_8666_len_159126_107, k141_93_flag_0_multi_827_7126_len_178939_98, k141_118_flag_0_multi_1301_7908_len_149416_116, k141_141_flag_0_multi_623_9636_len_411142_217, k141_118_flag_0_multi_1301_7908_len_149416_76, k141_118_flag_0_multi_1301_7908_len_149416_38, k141_138_flag_0_multi_837_8585_len_142147_5, k141_140_flag_0_multi_1157_8536_len_189759_135, k141_140_flag_0_multi_1157_8536_len_189759_152, k141_141_flag_0_multi_623_9636_len_411142_178